One subsystem of 1950545.0 (lanl/friendlyNets), a genome-scale metabolic model of Bacteroidales bacterium UBA4181: 3 reactions and 5 genes.
The model file names no subsystems; reactions are grouped by the subsystem or pathway that their identifiers have in BiGG, VMH, KEGG or MetaCyc, so a group may be only a fragment of its pathway.

reaction | equation | compartment | EC | gene rule | PMID
Sedoheptulose 1,7-bisphosphate D-glyceraldehyde-3-phosphate-lyase | Sedoheptulose 1,7-bisphosphate ⇌ D-Erythrose4-phosphate + Glycerone-phosphate | cytosol | 4.1.2.-, 4.1.2.13 | MDA3823259.1 | -
D-Fructose 6-phosphate:D-glyceraldehyde-3-phosphate glycolaldehyde transferase | D-fructose-6-phosphate + Glyceraldehyde3-phosphate ⇌ D-Xylulose5-phosphate + D-Erythrose4-phosphate | cytosol | 2.2.1.1 | MDA3824085.1 or MDA3821252.1 or MDA3823165.1 | -
D-fructose-6-phosphate D-erythrose-4-phosphate-lyase (adding phosphate; acetyl-phosphate-forming) | Phosphate + D-fructose-6-phosphate → H2O + Acetylphosphate + D-Erythrose4-phosphate | cytosol | 4.1.2.22 | MDA3823457.1 | -

Subsystem: Carbon fixation in photosynthetic organisms